One subsystem of SRR9206313.asm1 (Gibbons-Lab/2021_microbiome_course_data), a genome-scale metabolic model of an organism or community that the file does not name: 110 reactions and 21 genes.
The model file names no subsystems; reactions are grouped by the subsystem or pathway that their identifiers have in BiGG, VMH, KEGG or MetaCyc, so a group may be only a fragment of its pathway.

- 2-Acyl-sn-glycero-3-phosphoethanolamine (n-C14:0) + ATP + Tetradecanoate (n-C14:0) => AMP + Phosphatidylethanolamine (ditetradecanoyl, n-C14:0) + Diphosphate in the cytosol. 2-acyl-glycerophospho-ethanolamine acyltransferase (n-C14:0), encoded by k141_119_123 or k141_122_17.
- 2-Acyl-sn-glycero-3-phosphoethanolamine (n-C16:0) + ATP + Hexadecanoate (n-C16:0) => AMP + Phosphatidylethanolamine (dihexadecanoyl, n-C16:0) + Diphosphate in the cytosol. 2-acyl-glycerophospho-ethanolamine acyltransferase (n-C16:0) (EC 2.3.1.40), encoded by k141_119_123 or k141_122_17.
- 2-Acyl-sn-glycero-3-phosphoethanolamine (n-C18:0) + ATP + Octadecanoate (n-C18:0) => AMP + Phosphatidylethanolamine (dioctadecanoyl, n-C18:0) + Diphosphate in the cytosol. 2-acyl-glycerophospho-ethanolamine acyltransferase (n-C18:0) (EC 2.3.1.40), encoded by k141_119_123 or k141_122_17.
- 2-Acyl-sn-glycero-3-phosphoethanolamine (n-C18:1) + ATP + Octadecenoate (n-C18:1) => AMP + Phosphatidylethanolamine (dioctadec-11-enoyl, n-C18:1) + Diphosphate in the cytosol. 2-acyl-glycerophospho-ethanolamine acyltransferase (n-C18:1), encoded by k141_119_123 or k141_122_17.
- 2-Acyl-sn-glycero-3-phosphoglycerol (n-C18:1) + ATP + Octadecenoate (n-C18:1) => AMP + Phosphatidylglycerol (dioctadec-11-enoyl, n-C18:1) + Diphosphate in the cytosol. 2-acyl-glycerophospho-glycerol acyltransferase (n-C18:1), encoded by k141_119_123 or k141_122_17.
- Dodecanoyl-ACP (n-C12:0ACP) + H+ + Phosphate => Acyl carrier protein + Dodecanoly-phosphate (n-C12:0) in the cytosol. Acyl-(acyl carrier protein):phosphate acyltransferase (C12:0), encoded by k141_11_56.
- Dodecanoly-phosphate (n-C12:0) + H2O => Dodecanoate (n-C12:0) + 2 H+ + Phosphate in the cytosol. Acylphosphatase (C12:0), no gene assigned.
- 2-Acyl-sn-glycero-3-phosphoethanolamine (n-C12:0) + ATP + Dodecanoate (n-C12:0) => AMP + Phosphatidylethanolamine (didodecanoyl, n-C12:0) + Diphosphate in the cytosol. 2-acyl-glycerophospho-ethanolamine acyltransferase (n-C12:0), encoded by k141_119_123 or k141_122_17.
- 2-Acyl-sn-glycero-3-phosphoglycerol (n-C12:0) + ATP + Dodecanoate (n-C12:0) => AMP + Phosphatidylglycerol (didodecanoyl, n-C12:0) + Diphosphate in the cytosol. 2-acyl-glycerophospho-glycerol acyltransferase (n-C12:0), encoded by k141_119_123 or k141_122_17.
- H+ + Phosphate + Cis-tetradec-7-enoyl-[acyl-carrier protein] (n-C14:1) => Acyl carrier protein + Tetradecanoyl-phosphate (n-C14:1) in the cytosol. Acyl-(acyl carrier protein):phosphate acyltransferase (C14:1), encoded by k141_11_56.
- H2O + Tetradecanoyl-phosphate (n-C14:1) => 2 H+ + Phosphate + Tetradecenoate (n-C14:1) in the cytosol. Acylphosphatase (C14:1), no gene assigned.
- 2-Acyl-sn-glycero-3-phosphoethanolamine (n-C14:1) + ATP + Tetradecenoate (n-C14:1) => AMP + Phosphatidylethanolamine (ditetradec-7-enoyl, n-C14:1) + Diphosphate in the cytosol. 2-acyl-glycerophospho-ethanolamine acyltransferase (n-C14:1), encoded by k141_119_123 or k141_122_17.
- 2-Acyl-sn-glycero-3-phosphoglycerol (n-C14:1) + ATP + Tetradecenoate (n-C14:1) => AMP + Phosphatidylglycerol (ditetradec-7-enoyl, n-C14:1) + Diphosphate in the cytosol. 2-acyl-glycerophospho-glycerol acyltransferase (n-C14:1), encoded by k141_119_123 or k141_122_17.
- H+ + Cis-hexadec-9-enoyl-[acyl-carrier protein] (n-C16:1) + Phosphate => Acyl carrier protein + Hexadecanoyl-phosphate (n-C16:1) in the cytosol. Acyl-(acyl carrier protein):phosphate acyltransferase (C16:1), encoded by k141_11_56.
- H2O + Hexadecanoyl-phosphate (n-C16:1) => 2 H+ + Hexadecenoate (n-C16:1) + Phosphate in the cytosol. Acylphosphatase (C16:1), no gene assigned.
- 2-Acyl-sn-glycero-3-phosphoethanolamine (n-C16:1) + ATP + Hexadecenoate (n-C16:1) => AMP + Phosphatidylethanolamine (dihexadec-9enoyl, n-C16:1) + Diphosphate in the cytosol. 2-acyl-glycerophospho-ethanolamine acyltransferase (n-C16:1), encoded by k141_119_123 or k141_122_17.
- 2-Acyl-sn-glycero-3-phosphoglycerol (n-C16:1) + ATP + Hexadecenoate (n-C16:1) => AMP + Phosphatidylglycerol (dihexadec-9-enoyl, n-C16:1) + Diphosphate in the cytosol. 2-acyl-glycerophospho-glycerol acyltransferase (n-C16:1), encoded by k141_119_123 or k141_122_17.
- Dihydroxyacetone phosphate + H+ + NADH <=> Glycerol 3-phosphate + NAD+ in the cytosol. Glycerol 3 phosphate dehydrogenase  NAD (EC 1.1.1.8, 1.1.1.94), encoded by k141_135_94.
- Dodecanoyl-ACP (n-C12:0ACP) + Glycerol 3-phosphate => 1-dodecanoyl-sn-glycerol 3-phosphate + Acyl carrier protein in the cytosol. Glycerol-3-phosphate acyltransferase (C12:0) (EC 2.3.1.15), encoded by k141_11_56.
- 1-dodecanoyl-sn-glycerol 3-phosphate + Dodecanoyl-ACP (n-C12:0ACP) => Acyl carrier protein + 1,2-didodecanoyl-sn-glycerol 3-phosphate in the cytosol. 1-tetradecanoyl-sn-glycerol 3-phosphate O-acyltransferase (n-C12:0) (EC 2.3.1.51), encoded by k141_33_102 or k141_99_34.
- CTP + H+ + 1,2-didodecanoyl-sn-glycerol 3-phosphate => CDP-1,2-didodecanoylglycerol + Diphosphate in the cytosol. CDP-diacylglycerol synthetase (n-C12:0) (EC 2.7.7.41), encoded by k141_33_101 or k141_97_22.
- CDP-1,2-didodecanoylglycerol + Glycerol 3-phosphate => CMP + H+ + Phosphatidylglycerophosphate (didodecanoyl, n-C12:0) in the cytosol. Phosphatidylglycerol synthase (n-C12:0) (EC 2.7.8.5), encoded by k141_35_72.
- H2O + Phosphatidylglycerophosphate (didodecanoyl, n-C12:0) => Phosphatidylglycerol (didodecanoyl, n-C12:0) + Phosphate in the cytosol. Phosphatidylglycerol phosphate phosphatase (n-C14:0) (EC 3.1.3.27), encoded by k141_117_14 or k141_27_9.
- CDP-1,2-didodecanoylglycerol + L-Serine => CMP + H+ + Phosphatidylserine (didodecanoyl, n-C12:0) in the cytosol. Phosphatidylserine syntase (n-C12:0) (EC 2.7.8.8), encoded by k141_110_74.
- H+ + Phosphatidylserine (didodecanoyl, n-C12:0) => CO2 + Phosphatidylethanolamine (didodecanoyl, n-C12:0) in the cytosol. Phosphatidylserine decarboxylase (n-C12:0) (EC 4.1.1.65), encoded by k141_110_73.
- H2O + 1,2-didodecanoyl-sn-glycerol 3-phosphate => 1,2-Diacyl-sn-glycerol (didodecanoyl, n-C12:0) + Phosphate in the cytosol. Phosphatidate phosphatase (n-C12:0), encoded by k141_27_9.
- 1,2-Diacyl-sn-glycerol (didodecanoyl, n-C12:0) + ATP => ADP + H+ + 1,2-didodecanoyl-sn-glycerol 3-phosphate in the cytosol. Diacylglycerol kinase (n-C12:0), no gene assigned.
- Glycerol 3-phosphate + Cis-tetradec-7-enoyl-[acyl-carrier protein] (n-C14:1) => 1-tetradec-7-enoyl-sn-glycerol 3-phosphate + Acyl carrier protein in the cytosol. Glycerol-3-phosphate acyltransferase (C14:1) (EC 2.3.1.15), encoded by k141_11_56.
- 1-tetradec-7-enoyl-sn-glycerol 3-phosphate + Cis-tetradec-7-enoyl-[acyl-carrier protein] (n-C14:1) => Acyl carrier protein + 1,2-ditetradec-7-enoyl-sn-glycerol 3-phosphate in the cytosol. 1-tetradec-7-enoyl-sn-glycerol 3-phosphate O-acyltransferase (n-C14:1) (EC 2.3.1.51), encoded by k141_99_34.
- CTP + H+ + 1,2-ditetradec-7-enoyl-sn-glycerol 3-phosphate => CDP-1,2-ditetradec-7-enoylglycerol + Diphosphate in the cytosol. CDP-diacylglycerol synthetase (n-C14:1) (EC 2.7.7.41), encoded by k141_33_101 or k141_97_22.
- CDP-1,2-ditetradec-7-enoylglycerol + Glycerol 3-phosphate => CMP + H+ + Phosphatidylglycerophosphate (ditetradec-7-enoyl, n-C14:1) in the cytosol. Phosphatidylglycerol synthase (n-C14:1), encoded by k141_35_72.
- H2O + Phosphatidylglycerophosphate (ditetradec-7-enoyl, n-C14:1) => Phosphatidylglycerol (ditetradec-7-enoyl, n-C14:1) + Phosphate in the cytosol. Phosphatidylglycerol phosphate phosphatase (n-C14:1), encoded by k141_117_14 or k141_27_9.
- CDP-1,2-ditetradec-7-enoylglycerol + L-Serine => CMP + H+ + Phosphatidylserine (ditetradec-7-enoyl, n-C14:1) in the cytosol. Phosphatidylserine syntase (n-C14:1), encoded by k141_110_74.
- H+ + Phosphatidylserine (ditetradec-7-enoyl, n-C14:1) => CO2 + Phosphatidylethanolamine (ditetradec-7-enoyl, n-C14:1) in the cytosol. Phosphatidylserine decarboxylase (n-C14:1), encoded by k141_110_73.
- H2O + 1,2-ditetradec-7-enoyl-sn-glycerol 3-phosphate => 1,2-Diacyl-sn-glycerol (ditetradec-7-enoyl, n-C14:1) + Phosphate in the cytosol. Phosphatidate phosphatase (n-C14:1), encoded by k141_27_9.
- 1,2-Diacyl-sn-glycerol (ditetradec-7-enoyl, n-C14:1) + ATP => ADP + H+ + 1,2-ditetradec-7-enoyl-sn-glycerol 3-phosphate in the cytosol. Diacylglycerol kinase (n-C14:1), no gene assigned.
- Glycerol 3-phosphate + Cis-hexadec-9-enoyl-[acyl-carrier protein] (n-C16:1) => 1-hexadec-9-enoyl-sn-glycerol 3-phosphate + Acyl carrier protein in the cytosol. Glycerol-3-phosphate acyltransferase (C16:1) (EC 2.3.1.15), encoded by k141_11_56.
- 1-hexadec-9-enoyl-sn-glycerol 3-phosphate + Cis-hexadec-9-enoyl-[acyl-carrier protein] (n-C16:1) => Acyl carrier protein + 1,2-dihexadec-9-enoyl-sn-glycerol 3-phosphate in the cytosol. 1-hexadec-7-enoyl-sn-glycerol 3-phosphate O-acyltransferase (n-C16:1) (EC 2.3.1.51), encoded by k141_33_102 or k141_99_34.
- CTP + H+ + 1,2-dihexadec-9-enoyl-sn-glycerol 3-phosphate => CDP-1,2-dihexadec-9-enoylglycerol + Diphosphate in the cytosol. CDP-diacylglycerol synthetase (n-C16:1) (EC 2.7.7.41), encoded by k141_33_101 or k141_97_22.
- CDP-1,2-dihexadec-9-enoylglycerol + Glycerol 3-phosphate => CMP + H+ + Phosphatidylglycerophosphate (dihexadec-9-enoyl, n-C16:1) in the cytosol. Phosphatidylglycerol synthase (n-C16:1) (EC 2.7.8.5), encoded by k141_35_72.
- H2O + Phosphatidylglycerophosphate (dihexadec-9-enoyl, n-C16:1) => Phosphatidylglycerol (dihexadec-9-enoyl, n-C16:1) + Phosphate in the cytosol. Phosphatidylglycerol phosphate phosphatase (n-C16:1) (EC 3.1.3.27), encoded by k141_117_14 or k141_27_9.
- CDP-1,2-dihexadec-9-enoylglycerol + L-Serine => CMP + H+ + Phosphatidylserine (dihexadec-9-enoyl, n-C16:1) in the cytosol. Phosphatidylserine syntase (n-C16:1) (EC 2.7.8.8), encoded by k141_110_74.
- H+ + Phosphatidylserine (dihexadec-9-enoyl, n-C16:1) => CO2 + Phosphatidylethanolamine (dihexadec-9enoyl, n-C16:1) in the cytosol. Phosphatidylserine decarboxylase (n-C16:1) (EC 4.1.1.65), encoded by k141_110_73.
- H2O + 1,2-dihexadec-9-enoyl-sn-glycerol 3-phosphate => 1,2-Diacyl-sn-glycerol (dihexadec-9-enoyl, n-C16:1) + Phosphate in the cytosol. Phosphatidate phosphatase (n-C16:1), encoded by k141_27_9.
- 1,2-Diacyl-sn-glycerol (dihexadec-9-enoyl, n-C16:1) + ATP => ADP + H+ + 1,2-dihexadec-9-enoyl-sn-glycerol 3-phosphate in the cytosol. Diacylglycerol kinase (n-C16:1), no gene assigned.
- CDP-1,2-ditetradecanoylglycerol + Glycerol 3-phosphate => CMP + H+ + Phosphatidylglycerophosphate (ditetradecanoyl, n-C14:0) in the cytosol. Phosphatidylglycerol synthase (n-C14:0), encoded by k141_35_72.
- H2O + Phosphatidylglycerophosphate (ditetradecanoyl, n-C14:0) => Phosphatidylglycerol (ditetradecanoyl, n-C14:0) + Phosphate in the cytosol. Phosphatidylglycerol phosphate phosphatase (n-C14:0), encoded by k141_117_14 or k141_27_9.
- CDP-1,2-dihexadecanoylglycerol + Glycerol 3-phosphate => CMP + H+ + Phosphatidylglycerophosphate (dihexadecanoyl, n-C16:0) in the cytosol. Phosphatidylglycerol synthase (n-C16:0) (EC 2.7.8.5), encoded by k141_117_12 or k141_35_72.
- H2O + Phosphatidylglycerophosphate (dihexadecanoyl, n-C16:0) => Phosphatidylglycerol (dihexadecanoyl, n-C16:0) + Phosphate in the cytosol. Phosphatidylglycerol phosphate phosphatase (n-C16:0) (EC 3.1.3.27), encoded by k141_117_14 or k141_27_9.
- 2 Phosphatidylglycerol (dihexadecanoyl, n-C16:0) <=> Cardiolipin (tetrahexadecanoyl, n-C16:0) + Glycerol in the cytosol. Cardiolipin synthase (n-C16:0), encoded by k141_97_50.
- CDP-1,2-dioctadecanoylglycerol + Glycerol 3-phosphate => CMP + H+ + Phosphatidylglycerophosphate (dioctadecanoyl, n-C18:0) in the cytosol. Phosphatidylglycerol synthase (n-C18:0) (EC 2.7.8.5), encoded by k141_35_72.
- H2O + Phosphatidylglycerophosphate (dioctadecanoyl, n-C18:0) => Phosphatidylglycerol (dioctadecanoyl, n-C18:0) + Phosphate in the cytosol. Phosphatidylglycerol phosphate phosphatase (n-C18:0) (EC 3.1.3.27), encoded by k141_117_14 or k141_27_9.
- CDP-1,2-dioctadec-11-enoylglycerol + Glycerol 3-phosphate => CMP + H+ + Phosphatidylglycerophosphate (dioctadec-11-enoyl, n-C18:1) in the cytosol. Phosphatidylglycerol synthase (n-C18:1) (EC 2.7.8.5), encoded by k141_35_72.
- H2O + Phosphatidylglycerophosphate (dioctadec-11-enoyl, n-C18:1) => Phosphatidylglycerol (dioctadec-11-enoyl, n-C18:1) + Phosphate in the cytosol. Phosphatidylglycerol phosphate phosphatase (n-C18:1) (EC 3.1.3.27), encoded by k141_117_14 or k141_27_9.
- Glycerophosphoglycerol + H2O => Glycerol 3-phosphate + Glycerol + H+ in the cytosol. Glycerophosphodiester phosphodiesterase (Glycerophosphoglycerol) (EC 3.1.4.46), encoded by k141_25_10 or k141_99_157 or k141_99_158.
- 2-Acyl-sn-glycero-3-phosphoethanolamine (n-C12:0) + H2O => Dodecanoate (n-C12:0) + Sn-Glycero-3-phosphoethanolamine + H+ in the cytosol. Lysophospholipase L2 (2-acylglycerophosphoethanolamine, n-C12:0), no gene assigned.
- Sn-Glycero-3-phosphoethanolamine + H2O => Ethanolamine + Glycerol 3-phosphate + H+ in the cytosol. Glycerophosphodiester phosphodiesterase (Glycerophosphoethanolamine) (EC 3.1.4.2, 3.1.4.46), encoded by k141_25_10 or k141_99_157 or k141_99_158 or k141_99_69.
- 2-Acyl-sn-glycero-3-phosphoethanolamine (n-C14:1) + H2O => Sn-Glycero-3-phosphoethanolamine + H+ + Tetradecenoate (n-C14:1) in the cytosol. Lysophospholipase L2 (2-acylglycerophosphoethanolamine, n-C14:1), no gene assigned.
- 2-Acyl-sn-glycero-3-phosphoethanolamine (n-C16:1) + H2O => Sn-Glycero-3-phosphoethanolamine + H+ + Hexadecenoate (n-C16:1) in the cytosol. Lysophospholipase L2 (2-acylglycerophosphoethanolamine, n-C16:1), no gene assigned.
- H2O + Phosphatidylglycerophosphate (didodecanoyl, n-C12:0) => Phosphatidylglycerol (didodecanoyl, n-C12:0) + Phosphate in the periplasm. Phosphatidylglycerol phosphate phosphatase (periplasm, n-C14:0) (EC 3.1.3.27), encoded by k141_117_14 or k141_27_9.
- 2 Phosphatidylglycerol (didodecanoyl, n-C12:0) <=> Cardiolipin (tetradodecanoyl, n-C12:0) + Glycerol in the periplasm. Cardiolipin synthase (periplasmic, n-C12:0), encoded by k141_135_19 or k141_35_27 or k141_97_50.
- Cardiolipin (tetradodecanoyl, n-C12:0) + H2O => H+ + 1,2-didodecanoyl-sn-glycerol 3-phosphate + Phosphatidylglycerol (didodecanoyl, n-C12:0) in the periplasm. Cardiolipin hydrolase (periplasm, n-C12:0), no gene assigned.
- H2O + 1,2-didodecanoyl-sn-glycerol 3-phosphate => 1,2-Diacyl-sn-glycerol (didodecanoyl, n-C12:0) + Phosphate in the periplasm. Phosphatidate phosphatase (periplasmic, n-C12:0), encoded by k141_27_9.
- H2O + Phosphatidylglycerol (didodecanoyl, n-C12:0) => 2-Acyl-sn-glycero-3-phosphoglycerol (n-C12:0) + Dodecanoate (n-C12:0) + H+ in the periplasm. Phospholipase A1 (phosphatidylglycerol, n-C12:0) (periplasm), no gene assigned.
- 2 Phosphatidylglycerol (ditetradecanoyl, n-C14:0) <=> Cardiolipin (tetratetradecanoyl, n-C14:0) + Glycerol in the periplasm. Cardiolipin synthase (periplasmic, n-C14:0), encoded by k141_135_19 or k141_35_27 or k141_97_50.
- Cardiolipin (tetratetradecanoyl, n-C14:0) + H2O => H+ + 1,2-ditetradecanoyl-sn-glycerol 3-phosphate + Phosphatidylglycerol (ditetradecanoyl, n-C14:0) in the periplasm. Cardiolipin hydrolase (periplasm, n-C14:0), no gene assigned.
- H2O + 1,2-ditetradecanoyl-sn-glycerol 3-phosphate => 1,2-Diacyl-sn-glycerol (ditetradecanoyl, n-C14:0) + Phosphate in the periplasm. Phosphatidate phosphatase (periplasmic, n-C14:0), encoded by k141_27_9.
- 2 Phosphatidylglycerol (ditetradec-7-enoyl, n-C14:1) <=> Cardiolipin (tetratetradec-7-enoyl, n-C14:1) + Glycerol in the periplasm. Cardiolipin synthase (periplasmic, n-C14:1), encoded by k141_135_19 or k141_35_27 or k141_97_50.
- Cardiolipin (tetratetradec-7-enoyl, n-C14:1) + H2O => H+ + 1,2-ditetradec-7-enoyl-sn-glycerol 3-phosphate + Phosphatidylglycerol (ditetradec-7-enoyl, n-C14:1) in the periplasm. Cardiolipin hydrolase (periplasm, n-C14:1), no gene assigned.
- H2O + 1,2-ditetradec-7-enoyl-sn-glycerol 3-phosphate => 1,2-Diacyl-sn-glycerol (ditetradec-7-enoyl, n-C14:1) + Phosphate in the periplasm. Phosphatidate phosphatase (periplasmic, n-C14:1), encoded by k141_27_9.
- H2O + Phosphatidylglycerol (ditetradec-7-enoyl, n-C14:1) => 2-Acyl-sn-glycero-3-phosphoglycerol (n-C14:1) + H+ + Tetradecenoate (n-C14:1) in the periplasm. Phospholipase A1 (phosphatidylglycerol, n-C14:1) (periplasm), no gene assigned.
- 2 Phosphatidylglycerol (dihexadecanoyl, n-C16:0) <=> Cardiolipin (tetrahexadecanoyl, n-C16:0) + Glycerol in the periplasm. Cardiolipin synthase (periplasmic, n-C16:0), encoded by k141_135_19 or k141_35_27 or k141_97_50.
- Cardiolipin (tetrahexadecanoyl, n-C16:0) + H2O => H+ + 1,2-dihexadecanoyl-sn-glycerol 3-phosphate + Phosphatidylglycerol (dihexadecanoyl, n-C16:0) in the periplasm. Cardiolipin hydrolase (periplasm, n-C16:0), no gene assigned.
- H2O + 1,2-dihexadecanoyl-sn-glycerol 3-phosphate => 1,2-Diacyl-sn-glycerol (dihexadecanoyl, n-C16:0) + Phosphate in the periplasm. Phosphatidate phosphatase (periplasmic, n-C16:0) (EC 3.1.3.4), encoded by k141_27_9.
- 2 Phosphatidylglycerol (dihexadec-9-enoyl, n-C16:1) <=> Cardiolipin (tetrahexadec-9-enoyl, n-C16:1) + Glycerol in the periplasm. Cardiolipin synthase (periplasmic, n-C16:1), encoded by k141_135_19 or k141_35_27 or k141_97_50.
- Cardiolipin (tetrahexadec-9-enoyl, n-C16:1) + H2O => H+ + 1,2-dihexadec-9-enoyl-sn-glycerol 3-phosphate + Phosphatidylglycerol (dihexadec-9-enoyl, n-C16:1) in the periplasm. Cardiolipin hydrolase (periplasm, n-C16:1), no gene assigned.
- H2O + 1,2-dihexadec-9-enoyl-sn-glycerol 3-phosphate => 1,2-Diacyl-sn-glycerol (dihexadec-9-enoyl, n-C16:1) + Phosphate in the periplasm. Phosphatidate phosphatase (periplasmic, n-C16:1), encoded by k141_27_9.
- H2O + Phosphatidylglycerol (dihexadec-9-enoyl, n-C16:1) => 2-Acyl-sn-glycero-3-phosphoglycerol (n-C16:1) + H+ + Hexadecenoate (n-C16:1) in the periplasm. Phospholipase A1 (phosphatidylglycerol, n-C16:1) (periplasm), no gene assigned.
- 2 Phosphatidylglycerol (dioctadecanoyl, n-C18:0) <=> Cardiolipin (tetraoctadecanoyl, n-C18:0) + Glycerol in the periplasm. Cardiolipin synthase (periplasmic, n-C18:0), encoded by k141_135_19 or k141_35_27 or k141_97_50.
- Cardiolipin (tetraoctadecanoyl, n-C18:0) + H2O => H+ + 1,2-dioctadecanoyl-sn-glycerol 3-phosphate + Phosphatidylglycerol (dioctadecanoyl, n-C18:0) in the periplasm. Cardiolipin hydrolase (periplasm, n-C18:0), no gene assigned.
- H2O + 1,2-dioctadecanoyl-sn-glycerol 3-phosphate => 1,2-Diacyl-sn-glycerol (dioctadecanoyl, n-C18:0) + Phosphate in the periplasm. Phosphatidate phosphatase (periplasmic, n-C18:0), encoded by k141_27_9.
- 2 Phosphatidylglycerol (dioctadec-11-enoyl, n-C18:1) <=> Cardiolipin (tetraoctadec-11-enoyl, n-C18:1) + Glycerol in the periplasm. Cardiolipin synthase (periplasmic, n-C18:1), encoded by k141_135_19 or k141_35_27 or k141_97_50.
- Cardiolipin (tetraoctadec-11-enoyl, n-C18:1) + H2O => H+ + 1,2-dioctadec-11-enoyl-sn-glycerol 3-phosphate + Phosphatidylglycerol (dioctadec-11-enoyl, n-C18:1) in the periplasm. Cardiolipin hydrolase (periplasm, n-C18:1), no gene assigned.
- H2O + 1,2-dioctadec-11-enoyl-sn-glycerol 3-phosphate => 1,2-Diacyl-sn-glycerol (dioctadec-11-enoyl, n-C18:1) + Phosphate in the periplasm. Phosphatidate phosphatase (periplasmic, n-C18:1), encoded by k141_27_9.
- H2O + Phosphatidylglycerol (dioctadec-11-enoyl, n-C18:1) => 2-Acyl-sn-glycero-3-phosphoglycerol (n-C18:1) + H+ + Vaccenic acid in the periplasm. Phospholipase A1  phosphatidylglycerol  n C181   periplasm, no gene assigned.
- H2O + Phosphatidylglycerophosphate (ditetradecanoyl, n-C14:0) => Phosphatidylglycerol (ditetradecanoyl, n-C14:0) + Phosphate in the periplasm. Phosphatidylglycerol phosphate phosphatase (periplasm, n-C14:0), encoded by k141_117_14 or k141_27_9.
- H2O + Phosphatidylglycerophosphate (ditetradec-7-enoyl, n-C14:1) => Phosphatidylglycerol (ditetradec-7-enoyl, n-C14:1) + Phosphate in the periplasm. Phosphatidylglycerol phosphate phosphatase (periplasm, n-C14:1), encoded by k141_117_14 or k141_27_9.
- H2O + Phosphatidylglycerophosphate (dihexadecanoyl, n-C16:0) => Phosphatidylglycerol (dihexadecanoyl, n-C16:0) + Phosphate in the periplasm. Phosphatidylglycerol phosphate phosphatase (periplasm, n-C16:0) (EC 3.1.3.27), encoded by k141_117_14 or k141_27_9.
- H2O + Phosphatidylglycerophosphate (dihexadec-9-enoyl, n-C16:1) => Phosphatidylglycerol (dihexadec-9-enoyl, n-C16:1) + Phosphate in the periplasm. Phosphatidylglycerol phosphate phosphatase (periplasm, n-C16:1) (EC 3.1.3.27), encoded by k141_117_14 or k141_27_9.
- H2O + Phosphatidylglycerophosphate (dioctadecanoyl, n-C18:0) => Phosphatidylglycerol (dioctadecanoyl, n-C18:0) + Phosphate in the periplasm. Phosphatidylglycerol phosphate phosphatase (periplasm, n-C18:0) (EC 3.1.3.27), encoded by k141_117_14 or k141_27_9.
- H2O + Phosphatidylglycerophosphate (dioctadec-11-enoyl, n-C18:1) => Phosphatidylglycerol (dioctadec-11-enoyl, n-C18:1) + Phosphate in the periplasm. Phosphatidylglycerol phosphate phosphatase (periplasm, n-C18:1) (EC 3.1.3.27), encoded by k141_117_14 or k141_27_9.
- H2O + Phosphatidylethanolamine (didodecanoyl, n-C12:0) => 2-Acyl-sn-glycero-3-phosphoethanolamine (n-C12:0) + Dodecanoate (n-C12:0) + H+ in the periplasm. Phospholipase A1 (phosphatidylethanolamine, n-C12:0) (periplasm), no gene assigned.
- H2O + Phosphatidylethanolamine (ditetradecanoyl, n-C14:0) => 2-Acyl-sn-glycero-3-phosphoethanolamine (n-C14:0) + H+ + Tetradecanoate (n-C14:0) in the periplasm. Phospholipase A1 (phosphatidylethanolamine, n-C14:0) (periplasm), no gene assigned.
- H2O + Phosphatidylethanolamine (ditetradec-7-enoyl, n-C14:1) => 2-Acyl-sn-glycero-3-phosphoethanolamine (n-C14:1) + H+ + Tetradecenoate (n-C14:1) in the periplasm. Phospholipase A1 (phosphatidylethanolamine, n-C14:1) (periplasm), no gene assigned.
- H2O + Phosphatidylethanolamine (dihexadecanoyl, n-C16:0) => 2-Acyl-sn-glycero-3-phosphoethanolamine (n-C16:0) + H+ + Hexadecanoate (n-C16:0) in the periplasm. Phospholipase A1 (phosphatidylethanolamine, n-C16:0) (periplasm) (EC 3.1.1.32), no gene assigned.
- H2O + Phosphatidylethanolamine (dihexadec-9enoyl, n-C16:1) => 2-Acyl-sn-glycero-3-phosphoethanolamine (n-C16:1) + H+ + Hexadecenoate (n-C16:1) in the periplasm. Phospholipase A1 (phosphatidylethanolamine, n-C16:1) (periplasm), no gene assigned.
- H2O + Phosphatidylethanolamine (dioctadecanoyl, n-C18:0) => 2-Acyl-sn-glycero-3-phosphoethanolamine (n-C18:0) + H+ + Octadecanoate (n-C18:0) in the periplasm. Phospholipase A1 (phosphatidylethanolamine, n-C18:0) (periplasm) (EC 3.1.1.32), no gene assigned.
- H2O + Phosphatidylethanolamine (dioctadec-11-enoyl, n-C18:1) => 2-Acyl-sn-glycero-3-phosphoethanolamine (n-C18:1) + H+ + Octadecenoate (n-C18:1) in the periplasm. Phospholipase A1 (phosphatidylethanolamine, n-C18:1) (periplasm), no gene assigned.
- 1,2-Diacyl-sn-glycerol (ditetradecanoyl, n-C14:0) + ATP => ADP + H+ + 1,2-ditetradecanoyl-sn-glycerol 3-phosphate in the cytosol. Diacylglycerol kinase (n-C14:0), no gene assigned.
- CTP + H+ + 1,2-ditetradecanoyl-sn-glycerol 3-phosphate => CDP-1,2-ditetradecanoylglycerol + Diphosphate in the cytosol. CDP-diacylglycerol synthetase (n-C14:0) (EC 2.7.7.41), encoded by k141_33_101 or k141_97_22.
- H2O + 1,2-ditetradecanoyl-sn-glycerol 3-phosphate => 1,2-Diacyl-sn-glycerol (ditetradecanoyl, n-C14:0) + Phosphate in the cytosol. Phosphatidate phosphatase (n-C14:0), encoded by k141_27_9.
- 1,2-Diacyl-sn-glycerol (dihexadecanoyl, n-C16:0) + ATP => ADP + H+ + 1,2-dihexadecanoyl-sn-glycerol 3-phosphate in the cytosol. Diacylglycerol kinase (n-C16:0) (EC 2.7.1.107), no gene assigned.
- CTP + H+ + 1,2-dihexadecanoyl-sn-glycerol 3-phosphate => CDP-1,2-dihexadecanoylglycerol + Diphosphate in the cytosol. CDP-diacylglycerol synthetase (n-C16:0) (EC 2.7.7.41), encoded by k141_33_101 or k141_97_22.
- H2O + 1,2-dihexadecanoyl-sn-glycerol 3-phosphate => 1,2-Diacyl-sn-glycerol (dihexadecanoyl, n-C16:0) + Phosphate in the cytosol. Phosphatidate phosphatase (n-C16:0) (EC 3.1.3.4), encoded by k141_27_9.
- 1,2-Diacyl-sn-glycerol (dioctadecanoyl, n-C18:0) + ATP => ADP + H+ + 1,2-dioctadecanoyl-sn-glycerol 3-phosphate in the cytosol. Diacylglycerol kinase (n-C18:0), no gene assigned.
- CTP + H+ + 1,2-dioctadecanoyl-sn-glycerol 3-phosphate => CDP-1,2-dioctadecanoylglycerol + Diphosphate in the cytosol. CDP-diacylglycerol synthetase (n-C18:0) (EC 2.7.7.41), encoded by k141_33_101 or k141_97_22.
- H2O + 1,2-dioctadecanoyl-sn-glycerol 3-phosphate => 1,2-Diacyl-sn-glycerol (dioctadecanoyl, n-C18:0) + Phosphate in the cytosol. Phosphatidate phosphatase (n-C18:0), encoded by k141_27_9.
- 1,2-Diacyl-sn-glycerol (dioctadec-11-enoyl, n-C18:1) + ATP => ADP + H+ + 1,2-dioctadec-11-enoyl-sn-glycerol 3-phosphate in the cytosol. Diacylglycerol kinase (n-C18:1), no gene assigned.
- CTP + H+ + 1,2-dioctadec-11-enoyl-sn-glycerol 3-phosphate => CDP-1,2-dioctadec-11-enoylglycerol + Diphosphate in the cytosol. CDP-diacylglycerol synthetase (n-C18:1) (EC 2.7.7.41), encoded by k141_33_101 or k141_97_22.
- H2O + 1,2-dioctadec-11-enoyl-sn-glycerol 3-phosphate => 1,2-Diacyl-sn-glycerol (dioctadec-11-enoyl, n-C18:1) + Phosphate in the cytosol. Phosphatidate phosphatase (n-C18:1), encoded by k141_27_9.

Genes: k141_119_123, k141_122_17, k141_11_56, k141_33_102, k141_99_34, k141_135_19, k141_35_27, k141_97_50, k141_33_101, k141_97_22, k141_135_94, k141_25_10, k141_99_157, k141_99_158, k141_99_69, k141_27_9, k141_117_14, k141_35_72, k141_117_12, k141_110_73, k141_110_74

Subsystem: Glycerophospholipid metabolism